1776391.3 (emmamglass/ProbioticsAndWomensHealth): Nitrogen metabolism
Organism: Romboutsia timonensis
6 reactions and 21 genes.
The model file names no subsystems; reactions are grouped by the subsystem or pathway that their identifiers have in BiGG, VMH, KEGG or MetaCyc, so a group may be only a fragment of its pathway.
Gene identifiers with a prefix, such as roc:HF520_12840, appear to be sequence matches in KEGG and can belong to other species.

- Carbamate + ATP <=> ADP + Carbamoylphosphate in the cytosol. ATP:carbamate phosphotransferase (EC 2.7.2.2), encoded by haxi:HAALTHF_04080n or roc:HF520_12840 or roc:HF520_12835 or acl:ACL_1048 or smf:Smon_0183.
- N2 + 16 H2O + 16 ATP + 8 Reducedferredoxin <=> H2 + 16 ADP + 16 Phosphate + 2 NH3 + 6 H+ + 8 Oxidizedferredoxin in the cytosol. reduced ferredoxin:dinitrogen oxidoreductase (ATP-hydrolysing) (EC 1.18.6.1), encoded by clb:Clo1100_2605.
- 7 H+ + Nitrite + 6 Reducedferredoxin <=> 2 H2O + NH3 + 6 Oxidizedferredoxin in the cytosol. Ferredoxin--Nitrite Reductase (EC 1.7.7.1), encoded by cdf:CD630_24310.
- Ethylnitronate + O2 + H+ + FMNH2 <=> H2O + FMN + Acetaldehyde + Nitrite in the cytosol. ethylnitronate:oxygen 2-oxidoreductase (nitrite-forming) (EC 1.13.12.16), encoded by amic:Ami3637_09295 or abut:Ami103574_14870 or psor:RSJ16_07925.
- Nitrite + 3 NADH + 4 H+ => NH4OH + H2O + 3 NAD in the cytosol. ammonium-hydroxide:NADP+ oxidoreductase (EC 1.7.1.4), encoded by hya:HY04AAS1_0978 or coh:EAV92_06090 or bcir:C2I06_01465 or dal:Dalk_2354 or plv:ERIC2_c25400 or echg:FY206_14015 or fva:FV113G1_06790 or pprf:DPRO_0387.
- Hydroxylamine + NADH + 2 H+ => H2O + NAD + NH3 in the cytosol. Hydroxylamine Reductase (Nadh) (EC 1.7.1.10, 1.7.99.1), encoded by roc:HF520_05450 or cpy:Cphy_2846 or roc:HF520_05445.